One subsystem of 38347.3 (emmamglass/PATHGENN), a genome-scale metabolic model of Leptospira interrogans serovar Hardjo-prajitno: 19 reactions and 32 genes.
The model file names no subsystems; reactions are grouped by the subsystem or pathway that their identifiers have in BiGG, VMH, KEGG or MetaCyc, so a group may be only a fragment of its pathway.
The model names genes by KEGG entries, such as lis:LIL_20223. These are probably homologs, not this organism's own genes.

1. (R)-Methylmalonyl-Coa Coa-Carbonylmutase, EC 5.4.99.2
   L-methylmalonyl-CoA <=> Succinyl-CoA  (cytosol)
   Genes: lis:LIL_20223 or lil:LB_273 or lis:LIL_20263 or pfla:Pflav_041560

2. Isovaleryl-Coa Dehydrogenase, EC 1.3.8.4, 1.3.99.10, 1.3.99.3
   Isovaleryl-CoA + FAD <=> FADH2 + Dimethylacryloyl-CoA  (cytosol)
   Genes: sfla:SPHFLASMR4Y_01522 or lic:LIC_11350 or lil:LA_1930 or lkm:EFP84_15395 or lic:LIC_13281 or lic:LIC_12551 or lil:LA_3363 or lil:LA_0414 or lkm:EFP84_03675 or lil:LA_3627 or laj:A0128_11770 or bsed:DN745_03645

3. Beta-Methylcrotonyl-Coa Carboxylase, EC 6.4.1.4
   H2CO3 + Dimethylacryloyl-CoA + ATP => Phosphate + 3-Methylglutaconyl-CoA + ADP + H+  (cytosol)
   Genes: lis:LIL_10448 or lil:LA_2736 or mos:AXE82_07685

4. Methylglutaconyl-Coa Hydratase, EC 4.2.1.18
   HMG-CoA <=> H2O + 3-Methylglutaconyl-CoA  (cytosol)
   Genes: lwl:FHG68_00315

5. Enoyl-Coa Hydratase, 3-Hydroxyisovaleryl-Coa Forming, EC 4.2.1.17
   H2O + Dimethylacryloyl-CoA <=> 3-Hydroxyisovaleryl-CoA  (cytosol)
   Genes: lil:LA_1032 or lie:LIF_A2699 or lis:LIL_10573

6. (S)-Methylmalonate semialdehyde:NAD+ oxidoreductase, EC 1.2.1.3
   3-Oxo-2-methylpropanoate + H2O + NAD <=> Methylmalonate + NADH + 2 H+  (cytosol)
   Genes: sld:T261_0279 or lil:LA_0869

7. Acetyl-Coa C-Acyltransferase, EC 2.3.1.16, 2.3.1.9
   2-Methylacetoacetyl-CoA + CoA <=> Acetyl-CoA + Propionyl-CoA  (cytosol)
   Genes: lil:LA_4114 or lil:LA_2689

8. Propionyl-Coa Carboxylase, EC 6.4.1.3
   ATP + Propionyl-CoA + H2CO3 => D-methylmalonyl-CoA + ADP + Phosphate + H+  (cytosol)
   Genes: ecn:Ecaj_0437

9. (S)-3-Hydroxyisobutyryl-CoA hydro-lyase, EC 4.2.1.17
   Methacrylyl-CoA + H2O <=> (S)-3-Hydroxyisobutyryl-CoA  (cytosol)
   Genes: lil:LA_1032 or lie:LIF_A2699 or lis:LIL_10573

10. Unsaturated Acyl-Coa Hydratase, EC 4.2.1.17
   2-methyl-3-hydroxy-butyryl-CoA <=> Tiglyl-CoA + H2O  (cytosol)
   Genes: lil:LA_1032 or lie:LIF_A2699 or lis:LIL_10573

11. Valine Transaminase, EC 2.6.1.42, 2.6.1.6
   2-Oxoglutarate + L-Valine <=> L-Glutamate + 3-Methyl-2-oxobutanoate  (cytosol)
   Genes: lil:LA_4360

12. Isoleucine Transaminase, EC 2.6.1.42
   L-Isoleucine + 2-Oxoglutarate <=> L-Glutamate + 3MOP  (cytosol)
   Genes: lil:LA_4360

13. BRANCHED-CHAINAMINOTRANSFERLEU-RXN, EC 2.6.1.42, 2.6.1.6, 2.6.1.67
   L-Leucine + 2-Oxoglutarate <=> L-Glutamate + 4MOP  (cytosol)
   Genes: lil:LA_4360

14. 3-methyl-2-oxobutanoate dehydrogenase, 4-Methyl-2-oxopentanoate transforming, EC 1.2.4.4
   4MOP + TPP + H+ <=> 3-Methyl-1-hydroxybutyl-TPP + CO2  (cytosol)
   Genes: stq:Spith_2022

15. 3-methyl-2-oxobutanoate dehydrogenase, 3-Methyl-2-oxopentanoate transforming, EC 1.2.4.4
   3MOP + TPP + H+ <=> 2-Methyl-1-hydroxybutyl-TPP + CO2  (cytosol)
   Genes: stq:Spith_2022

16. 3-methyl-2-oxobutanoate dehydrogenase, EC 1.2.4.4
   TPP + H+ + 3-Methyl-2-oxobutanoate <=> CO2 + 2-Methyl-1-hydroxypropyl-TPP  (cytosol)
   Genes: stq:Spith_2022

17. 3-methyl-2-oxobutanoate dehydrogenase, 2-Methyl-1-hydroxypropyl-ThPP transforming, EC 1.2.4.4
   2-Methyl-1-hydroxypropyl-TPP + Lipoamide <=> TPP + S-(2-Methylpropionyl)-dihydrolipoamide  (cytosol)
   Genes: stq:Spith_2022

18. Dihydrolipoyllysine-Residue (2-Methylpropanoyl)Transferase, Isobutyryl-Coa Forming, EC 2.3.1.168
   S-(2-Methylpropionyl)-dihydrolipoamide + CoA <=> Isobutyryl-CoA + Dihydrolipoamide  (cytosol)
   Genes: efv:CHH26_09260

19. 3-Hydroxy-2-methylpropanoate:NAD+ oxidoreductase, EC 1.1.1.31, 1.1.1.35
   (2R)-3-hydroxy-2-methylpropanoate + NAD <=> (2S)-2-methyl-3-oxopropanoate + NADH + H+  (cytosol)
   Genes: lic:LIC_11860

Genes: lis:LIL_20223, lil:LB_273, lis:LIL_20263, pfla:Pflav_041560, lis:LIL_10448, lil:LA_2736, mos:AXE82_07685, sfla:SPHFLASMR4Y_01522, lic:LIC_11350, lil:LA_1930, lkm:EFP84_15395, lic:LIC_13281, lic:LIC_12551, lil:LA_3363, lil:LA_0414, lkm:EFP84_03675, lil:LA_3627, laj:A0128_11770, bsed:DN745_03645, efv:CHH26_09260, sld:T261_0279, lil:LA_0869, lil:LA_4114, lil:LA_2689, stq:Spith_2022, lil:LA_1032, lie:LIF_A2699, lis:LIL_10573, lil:LA_4360, lwl:FHG68_00315, lic:LIC_11860, ecn:Ecaj_0437

Subsystem: Valine, leucine and isoleucine degradation